# Cardiolipin Biosynthesis CL(i-13:0/17:0/a-21:0/25:0) (SMP0690495)

Organism: Rattus norvegicus
Category: Metabolite Pathway / Metabolic
Propagated by homology from SMP0237299

## Summary
Cardiolipin (CL) is an important component of the inner mitochondrial membrane where it constitutes about 20% of the total lipid composition. It is essential for the optimal function of numerous enzymes that are involved in mitochondrial energy metabolism (Wikipedia). Cardiolipin biosynthesis occurs mainly in the mitochondria, but there also exists an alternative synthesis route for CDP-diacylglycerol that takes place in the endoplasmic reticulum. This second route may supplement this pathway. All membrane-localized enzymes are coloured dark green in the image. First, dihydroxyacetone phosphate (or glycerone phosphate) from glycolysis is used by the cytosolic enzyme glycerol-3-phosphate dehydrogenase [NAD(+)] to synthesize sn-glycerol 3-phosphate. Second, the mitochondrial outer membrane enzyme glycerol-3-phosphate acyltransferase esterifies an acyl-group to the sn-1 position of sn-glycerol 3-phosphate to form 1-acyl-sn-glycerol 3-phosphate (lysophosphatidic acid or LPA). Third, the enzyme 1-acyl-sn-glycerol-3-phosphate acyltransferase converts LPA into phosphatidic acid (PA or 1,2-diacyl-sn-glycerol 3-phosphate) by esterifying an acyl-group to the sn-2 position of the glycerol backbone. PA is then transferred to the inner mitochondrial membrane to continue cardiolipin synthesis. Fourth, magnesium-dependent phosphatidate cytidylyltransferase catalyzes the conversion of PA into CDP-diacylglycerol. Fifth, CDP-diacylglycerol--glycerol-3-phosphate 3-phosphatidyltransferase synthesizes phosphatidylglycerophosphate (PGP). Sixth, phosphatidylglycerophosphatase and protein-tyrosine phosphatase dephosphorylates PGP to form phosphatidylglycerol (PG). Last, cardiolipin synthase catalyzes the synthesis of cardiolipin by transferring a phosphatidyl group from a second CDP-diacylglycerol to PG. It requires a divalent metal cation cofactor.

## References
PMID 15057822, PMID 22673903, PMID 15489334, PMID 15632090